Anaplerotic Reactions in Rhodopseudomonas palustris BisA53
Subsystem of EMBL GEMs Rhodopseudomonas palustris BisA53, a genome-scale metabolic model of Rhodopseudomonas palustris BisA53. It holds 7 reactions and 8 genes.
The model file names no subsystems; reactions are grouped by the subsystem or pathway that their identifiers have in BiGG, VMH, KEGG or MetaCyc, so a group may be only a fragment of its pathway.

1. Isocitrate lyase, EC 4.1.3.1
   Isocitrate => Glyoxylate + Succinate  (cytosol)
   Genes: WP_011662833.1

2. Malate synthase, EC 2.3.3.9
   Acetyl-CoA + Glyoxylate + H2O => CoA + H+ + L-Malate  (cytosol)
   Genes: WP_011663190.1

3. Malic enzyme (NADP), EC 1.1.1.40
   L-Malate + NADP+ => CO2 + NADPH + Pyruvate  (cytosol)
   Genes: WP_011664685.1

4. Inorganic diphosphatase, EC 3.6.1.1
   H2O + Diphosphate => H+ + 2 Phosphate  (cytosol)
   Genes: WP_011661499.1 or WP_041799837.1 or WP_085979363.1

5. Inorganic triphosphatase, EC 3.6.1.25
   H2O + Inorganic triphosphate => H+ + Phosphate + Diphosphate  (cytosol)
   Genes: WP_041799837.1 or WP_085979363.1

6. Phosphoenolpyruvate carboxylase, EC 4.1.1.31
   CO2 + H2O + Phosphoenolpyruvate => H+ + Oxaloacetate + Phosphate  (cytosol)
   Genes: WP_011663224.1

7. Phosphoenolpyruvate carboxykinase, EC 4.1.1.49
   ATP + Oxaloacetate => ADP + CO2 + Phosphoenolpyruvate  (cytosol)
   Genes: WP_011662267.1